Pathway: Propanoate metabolism - Enterobacter sp. SES19
KEGG pathway ente00640
Organism: Enterobacter sp. SES19 (Prokaryotes > Bacteria > Enterobacteria > Enterobacter)
The steps and any description are KEGG's general ones. This genome's genes are matched to them by orthology.
Only part of this genome's gene assignments is listed here.
Class: Metabolism > Carbohydrate metabolism

Reactions:
Propenoyl-CoA <=> 3-Hydroxypropionyl-CoA. 3-Hydroxypropionyl-CoA <=> Propenoyl-CoA + H2O (R03045, EC 4.2.1.17). Catalysed by 3-hydroxyacyl-CoA dehydrogenase / enoyl-CoA hydratase / 3-hydroxybutyryl-CoA epimerase: fadJ (GXP72_16225); 3-hydroxyacyl-CoA dehydrogenase / enoyl-CoA hydratase / 3-hydroxybutyryl-CoA epimerase / enoyl-CoA isomerase: fadB (GXP72_21735).
(Z)-But-2-ene-1,2,3-tricarboxylate <=> (2S,3R)-3-Hydroxybutane-1,2,3-tricarboxylate. (2S,3R)-3-Hydroxybutane-1,2,3-tricarboxylate <=> (Z)-But-2-ene-1,2,3-tricarboxylate + H2O (R04425, EC 4.2.1.99). Catalysed by aconitate hydratase A / 2-methylisocitrate dehydratase: acnA (GXP72_12990).
(2S,3R)-3-Hydroxybutane-1,2,3-tricarboxylate <=> Succinate. (2S,3R)-3-Hydroxybutane-1,2,3-tricarboxylate <=> Pyruvate + Succinate (R00409, EC 4.1.3.30). Catalysed by isocitrate/methylisocitrate lyase: aceA (GXP72_01300).
Propanoyl-CoA <=> Propionyladenylate. Propionyladenylate + CoA <=> AMP + Propanoyl-CoA (R00926, EC 6.2.1.1). Catalysed by acetyl-CoA synthetase: acs (GXP72_01735).
Propionyladenylate <=> Propanoate. ATP + Propanoate <=> Diphosphate + Propionyladenylate (R01354, EC 6.2.1.1). Catalysed by acetyl-CoA synthetase: acs.
Propanoyl phosphate <=> Propanoyl-CoA. Propanoyl-CoA + Orthophosphate <=> Propanoyl phosphate + CoA (R00921, EC 2.3.1.8). Catalysed by phosphate acetyltransferase: pta (GXP72_16020).
2-Oxobutanoate <=> Propanoyl-CoA. 2-Oxobutanoate + CoA <=> Propanoyl-CoA + Formate (R06987, EC 2.3.1.54). Catalysed by formate C-acetyltransferase: pflB (GXP72_07540), pflB (GXP72_19925).
Enzyme N6-(dihydrolipoyl)lysine => Enzyme N6-(lipoyl)lysine. Enzyme N6-(dihydrolipoyl)lysine + NAD+ <=> Enzyme N6-(lipoyl)lysine + NADH + H+ (R07618, EC 1.8.1.4). Catalysed by dihydrolipoyl dehydrogenase: lpdA (GXP72_03810).
Propanoate <=> Propanoyl phosphate. ATP + Propanoate <=> ADP + Propanoyl phosphate (R01353, EC 2.7.2.1, 2.7.2.15). Catalysed by acetate kinase: ackA (GXP72_16015); propionate kinase: tdcD (GXP72_19930).
Propenoyl-CoA => Propanoyl-CoA. Propanoyl-CoA + NADP+ <=> Propenoyl-CoA + NADPH + H+ (R00919, EC 1.3.1.-). Catalysed by acrylyl-CoA reductase (NADPH): GXP72_20545.
Acetyl-CoA => Malonyl-CoA. ATP + Acetyl-CoA + HCO3- <=> ADP + Orthophosphate + Malonyl-CoA (R00742, EC 6.4.1.2). Catalysed by acetyl-CoA carboxylase, biotin carboxylase subunit: accC (GXP72_20570); acetyl-CoA carboxylase carboxyl transferase subunit beta: accD (GXP72_16140); acetyl-CoA carboxylase biotin carboxyl carrier protein: accB (GXP72_20565).
Succinate <=> Succinyl-CoA. ATP + Succinate + CoA <=> ADP + Orthophosphate + Succinyl-CoA (R00405, EC 6.2.1.5). Catalysed by succinyl-CoA synthetase alpha subunit: sucD (GXP72_06440); succinyl-CoA synthetase beta subunit: sucC (GXP72_06435).
Glycerone phosphate => Methylglyoxal. Glycerone phosphate <=> Methylglyoxal + Orthophosphate (R01016, EC 4.2.3.3). Catalysed by methylglyoxal synthase: mgsA (GXP72_07800).
Methylglyoxal => Hydroxyacetone. Methylglyoxal + NADPH + H+ <=> Hydroxyacetone + NADP+ (R02528, EC 1.1.1.-). Catalysed by NADP-dependent alcohol dehydrogenase: yqhD (GXP72_19275).
Hydroxyacetone => Propane-1,2-diol. Propane-1,2-diol + NAD+ <=> Hydroxyacetone + NADH + H+ (R10717, EC 1.1.1.6). Catalysed by glycerol dehydrogenase: GXP72_22180.
(S)-Lactaldehyde <=> Methylglyoxal. (S)-Lactaldehyde + NAD+ <=> Methylglyoxal + NADH + H+ (R10715, EC 1.1.1.6). Catalysed by glycerol dehydrogenase: GXP72_22180.
